Aminosugar metabolism in Streptococcus pneumoniae 23F
Subsystem of AGORA2 Streptococcus pneumoniae 23F, a genome-scale metabolic model of Streptococcus pneumoniae 23F, version 2.01. It holds 13 reactions and 17 genes.

- N-acetylneuraminate => N-acetyl-D-mannosamine + Pyruvate in the cytosol. N-Acetylneuraminate lyase (EC 4.1.3.3), encoded by Streptococcus_pneumoniae_23F__.RAST.CDS.1662 or Streptococcus_pneumoniae_23F__.RAST.CDS.887 or Streptococcus_pneumoniae_23F__.RAST.CDS.1438.
- N-acetyl-D-mannosamine + ATP => N-acetyl-D-mannosamine 6-phosphate(2-) + ADP + H+ in the cytosol. N-Acetyl-D-Mannosamine Kinase (EC 2.7.1.60), encoded by Streptococcus_pneumoniae_23F__.RAST.CDS.888 or Streptococcus_pneumoniae_23F__.RAST.CDS.1661 or Streptococcus_pneumoniae_23F__.RAST.CDS.1758.
- N-acetyl-D-mannosamine 6-phosphate(2-) <=> N-acetyl-D-glucosamine 6-phosphate(2-) in the cytosol. N-acetylmannosamine 6-phosphate epimerase (EC 5.1.3.9), encoded by Streptococcus_pneumoniae_23F__.RAST.CDS.878.
- N-acetyl-D-glucosamine 6-phosphate(2-) + H2O => Acetate + D-Glucosamine 6-phosphate in the cytosol. N-Acetylglucosamine-6-Phosphate Deacetylase (EC 3.5.1.25), encoded by Streptococcus_pneumoniae_23F__.RAST.CDS.2077.
- D-Glucosamine 6-phosphate + H2O => D-Fructose 6-phosphate + Ammonium in the cytosol. Glucosamine-6-Phosphate Deaminase (EC 3.5.99.6), encoded by Streptococcus_pneumoniae_23F__.RAST.CDS.1366.
- D-Fructose 6-phosphate + L-glutamine => D-Glucosamine 6-phosphate + L-glutamate in the cytosol. Glutamine-Fructose-6-Phosphate Transaminase (EC 2.6.1.16), encoded by 216600.3.220.peg.
- N,N-diacetylchitobiose + H2O <=> 2 N-acetyl-D-glucosamine in the cytosol. Hexosaminidase (EC 3.2.1.52), encoded by Streptococcus_pneumoniae_23F__.RAST.CDS.40.
- N-acetylneuraminate + CTP => CMP-N-acetyl-beta-neuraminate(2-) + Diphosphate in the cytosol. CMP Sialic Acid Synthase (EC 2.7.7.43), encoded by Streptococcus_pneumoniae_23F__.RAST.CDS.1344.
- N-Acetyl-D-glucosamine 1-phosphate + H+ + UTP => Diphosphate + UDP-N-acetyl-alpha-D-glucosamine(2-) in the cytosol. UDP-N-Acetylglucosamine Diphosphorylase (EC 2.7.7.23), encoded by 216600.3.773_5_4.peg.
- UDP-N-acetyl-alpha-D-glucosamine(2-) <=> UDP-N-acetyl-D-mannosamine in the cytosol. UDP-N-acetylglucosamine 2-epimerase (EC 5.1.3.14), no gene assigned.
- UDP-N-acetyl-D-mannosamine + Undecaprenyl diphospho N-acetyl-glucosamine <=> N-Acetyl-beta-D-mannosaminyl-1,4-N-acetyl-D- glucosaminyldiphosphoundecaprenol + H+ + UDP in the cytosol. beta-1,4-N-acetylmannosaminyltransferase (EC 2.4.1.187), no gene assigned.
- UDP-N-acetyl-alpha-D-glucosamine(2-) <=> UDP-N-acetyl-D-galactosamine(2-) in the cytosol. UDP-N-Acetylglucosamine 4-Epimerase (EC 5.1.3.7), encoded by Streptococcus_pneumoniae_23F__.RAST.CDS.2203 or Streptococcus_pneumoniae_23F__.RAST.CDS.695.
- Phosphoenolpyruvate + UDP-N-acetyl-alpha-D-glucosamine(2-) <=> phosphate + UDP-N-acetyl-3-O-(1-carboxyvinyl)-D-glucosamine in the cytosol. UDP-N-acetylglucosamine 1-carboxyvinyltransferase (EC 2.5.1.7), encoded by Streptococcus_pneumoniae_23F__.RAST.CDS.1913 or Streptococcus_pneumoniae_23F__.RAST.CDS.1793.

Genes: Streptococcus_pneumoniae_23F__.RAST.CDS.1662, Streptococcus_pneumoniae_23F__.RAST.CDS.887, Streptococcus_pneumoniae_23F__.RAST.CDS.1438, Streptococcus_pneumoniae_23F__.RAST.CDS.2077, Streptococcus_pneumoniae_23F__.RAST.CDS.40, Streptococcus_pneumoniae_23F__.RAST.CDS.878, Streptococcus_pneumoniae_23F__.RAST.CDS.888, Streptococcus_pneumoniae_23F__.RAST.CDS.1661, Streptococcus_pneumoniae_23F__.RAST.CDS.1758, Streptococcus_pneumoniae_23F__.RAST.CDS.1344, Streptococcus_pneumoniae_23F__.RAST.CDS.1366, 216600.3.220.peg, Streptococcus_pneumoniae_23F__.RAST.CDS.2203, Streptococcus_pneumoniae_23F__.RAST.CDS.695, Streptococcus_pneumoniae_23F__.RAST.CDS.1913, Streptococcus_pneumoniae_23F__.RAST.CDS.1793, 216600.3.773_5_4.peg